Organism: Escherichia coli (strain UTI89 / UPEC)
Category: Metabolite Pathway / Metabolic
Propagated by homology from SMP0000815

## Description
The creation of L-proline in E. coli starts with L-glutamic acid being phosphorylated through an ATP driven glutamate 5-kinase resulting in a L-glutamic acid 5-phosphate. This compound is then reduced through an NADPH driven gamma glutamyl phosphate reductase resulting in the release of a phosphate, an NADP and a L-glutamic gamma-semialdehyde. L-glutamic gamma-semialdehyde is dehydrated spontaneously, resulting in a release of water,hydrogen ion and 1-Pyrroline-5-carboxylic acid. The latter compound is reduced by an NADPH driven pyrroline-5-carboxylate reductase which is then reduced to L-proline. L-proline works as a repressor of the pyrroline-5-carboxylate reductase enzyme and glutamate 5-kinase. Three genetic loci, proA, proB and proC control the biosynthesis of L-proline in E. coli.The pathway begins with a reaction that is catalyzed by γ-glutamyl kinase, which is encoded by proB. Next, NADPH-dependent reduction of γ-glutamyl phosphate to glutamate-5-semialdehyde, occurs through catalyzation by glutamate-5-semialdehyde dehydrogenase, encoded by proA. Following this, both enzymes join together in a multimeric bi-functional enzyme complex called γ-glutamyl kinase-GP-reductase multienzyme complex. This formation is thought to protect the highly labile glutamyl phosphate from the antagonistic nucleophilic and aqueous environment found in the cell. Finally, NADPH-dependent pyrroline-5-carboxylate reductase encoded by proC catalyzes the reduction of pyrroline 5-carboxylate into L-proline. Proline is metabolized in E. coli by returning to the form of L-glutamate, which is then degraded to α-ketoglutarate,which serves as an intermediary of the TCA cycle. Interestingly enough, L-glutamate, the obligate intermediate of the proline degradation pathway, is not able to serve as an outright source of carbon and energy for E. coli, because the rate at which glutamate transport supplies exogenous glutamate is not adequate. The process by which proline is turned into L-glutamate starts with L-proline interacting with ubiquinone through a bifunctional protein putA resulting in an ubiquinol, a hydrogen ion and a 1-pyrroline-5-carboxylic acid. The latter compound is then hydrated spontaneously resulting in a L-glutamic gamma-semialdehyde. This compound is then processed by interacting with water through an NAD driven bifunctional protein putA resulting in a hydrogen ion, NADH and L-glutamic acid.

Pathway: Proline Metabolism (SMP0382715)